One subsystem of G62_carveme (liaochen1988/Deep_learning_metabolomics_Sergei), a genome-scale metabolic model of an organism or community that the file does not name: 14 reactions and 2 genes.
The model file names no subsystems; reactions are grouped by the subsystem or pathway that their identifiers have in BiGG, VMH, KEGG or MetaCyc, so a group may be only a fragment of its pathway.

- Gly asn L + H2O <=> L-Asparagine + Glycine in the cytosol. Aminopeptidase, no gene assigned.
- 4-Phospho-L-aspartate + NADPH + H+ <=> L-Aspartate 4-semialdehyde + NADP+ + Phosphate in the cytosol. Aspartate-semialdehyde dehydrogenase, no gene assigned.
- S-Adenosyl-L-homocysteine + H+ + 5 Methyltetrahydropteroyltri L glutamate C25H36N8O12 <=> S-Adenosyl-L-methionine + Tetrahydropteroyltri L glutamate C24H34N8O12 in the cytosol. 5-methyltetrahydropteroyltriglutamate methyltransferase, no gene assigned.
- Glyceraldehyde 3-phosphate + L-Glutamine + Alpha-D-Ribose 5-phosphate => L-Glutamate + 3 H2O + H+ + Phosphate + Pyridoxal 5'-phosphate in the cytosol. Pyridoxal-5-phosphate synthase, encoded by FOGANPOJ_00387 and FOGANPOJ_00388.
- H2O + 1-(5-Phosphoribosyl)-ATP => Diphosphate + 1-(5-Phosphoribosyl)-AMP + H+ in the cytosol. Phosphoribosyl-ATP pyrophosphatase, no gene assigned.
- 2-Methylbutanoyl-CoA + Phosphate => 2 methylbutanoyl p + CoA in the cytosol. 2 oxobutanoyl coa phosphotransacetylation, no gene assigned.
- 2 methylbutanoyl p + ADP => 2 methyl butanoic acid + ATP in the cytosol. 2 methylbutanoyl p acyl kinase, no gene assigned.
- 2 methyl butanoic acid [cytosol] + H+ [cytosol] <=> 2 methyl butanoic acid [extracellular space] + H+ [extracellular space]. 2 methylbutanoic acid transport H symport, no gene assigned.
- Isobutyryl-CoA + Phosphate => CoA + Isobutyryl phosphate in the cytosol. Isobutyryl phosphotransacetylase, no gene assigned.
- ADP + Isobutyryl phosphate => 2 methylpropanoic acid + ATP in the cytosol. Isobutyryl p acyl kinase, no gene assigned.
- 2 methylpropanoic acid [cytosol] + H+ [cytosol] <=> 2 methylpropanoic acid [extracellular space] + H+ [extracellular space]. 2 methylpropanoic acid transport H symport, no gene assigned.
- L-Homoserine + O-Phospho-L-serine => O-Phospho-L-homoserine + L-Serine in the cytosol. Phosphoserine:homoserine phosphotransferase, no gene assigned.
- O2 + Phenylpyruvate => Benzaldehyde + H+ + Oxalate in the cytosol. Phenylpyruvate oxidation chemical, no gene assigned.
- ATP + Shikimate => ADP + Shikimate 5-phosphate + H+ in the cytosol. Shikimate kinase, no gene assigned.

Genes: FOGANPOJ_00387, FOGANPOJ_00388

Subsystem: Amino Acid Metabolism